A KEGG organism pathway
Organism: Clostridium botulinum E3 (Prokaryotes > Bacteria > Clostridia > Clostridium)
Projected from a reference pathway through KEGG orthologs, so not all of it need apply to this organism.

## Reaction sequence 1
Step 1: D-Glucose 1-phosphate => dTDP-glucose. dTTP + D-Glucose 1-phosphate <=> Diphosphate + dTDP-glucose (R02328, EC 2.7.7.24). Catalysed by glucose-1-phosphate thymidylyltransferase: rfbA (CLH_3004), rfbA (CLH_3198).
Step 2: dTDP-glucose => dTDP-4-oxo-6-deoxy-D-glucose. dTDP-glucose <=> dTDP-4-oxo-6-deoxy-D-glucose + H2O (R06513, EC 4.2.1.46). Catalysed by dTDP-glucose 4,6-dehydratase: rfbB_1 (CLH_3002), rfbB_2 (CLH_3195).
Step 3: dTDP-4-oxo-6-deoxy-D-glucose <=> dTDP-4-dehydro-beta-L-rhamnose (R06514, EC 5.1.3.13). Catalysed by dTDP-4-dehydrorhamnose 3,5-epimerase: rfbC (CLH_3003), rfbC (CLH_3197), rfbC (CLH_3214).
Step 4: dTDP-4-dehydro-beta-L-rhamnose => dTDP-L-rhamnose. dTDP-L-rhamnose + NADP+ <=> dTDP-4-dehydro-beta-L-rhamnose + NADPH + H+ (R02777, EC 1.1.1.133). Catalysed by dTDP-4-dehydrorhamnose reductase: rfbD (CLH_3000), rfbD (CLH_3196).

## Reaction sequence 2 (genes listed for only part of it)
Step 1: UDP-N-acetyl-alpha-D-glucosamine => UDP-N-acetyl-2-amino-2-deoxy-D-glucuronate. UDP-N-acetyl-alpha-D-glucosamine + 2 NAD+ + H2O <=> UDP-N-acetyl-2-amino-2-deoxy-D-glucuronate + 2 NADH + 2 H+ (R00421, EC 1.1.1.136). Catalysed by UDP-N-acetyl-D-glucosamine dehydrogenase: CLH_3116.
Step 2: UDP-N-acetyl-2-amino-2-deoxy-D-glucuronate => UDP-2-acetamido-2-deoxy-alpha-D-ribo-hex-3-uluronate. UDP-N-acetyl-2-amino-2-deoxy-D-glucuronate + NAD+ <=> UDP-2-acetamido-2-deoxy-alpha-D-ribo-hex-3-uluronate + NADH + H+ (R10140, EC 1.1.1.335). Catalysed by UDP-N-acetyl-2-amino-2-deoxyglucuronate dehydrogenase: CLH_2923.
Step 3: UDP-2-acetamido-2-deoxy-alpha-D-ribo-hex-3-uluronate => UDP-2-acetamido-3-amino-2,3-dideoxy-alpha-D-glucuronate. Reaction R10141. No gene is listed for this step.
Step 4: UDP-2-acetamido-3-amino-2,3-dideoxy-alpha-D-glucuronate => UDP-2,3-diacetamido-2,3-dideoxy-alpha-D-glucuronate. Acetyl-CoA + UDP-2-acetamido-3-amino-2,3-dideoxy-alpha-D-glucuronate <=> CoA + UDP-2,3-diacetamido-2,3-dideoxy-alpha-D-glucuronate (R10100, EC 2.3.1.201). Catalysed by UDP-2-acetamido-3-amino-2,3-dideoxy-glucuronate N-acetyltransferase: CLH_3117.
Step 5: UDP-2,3-diacetamido-2,3-dideoxy-alpha-D-glucuronate <=> UDP-2,3-diacetamido-2,3-dideoxy-alpha-D-mannuronate (R09600, EC 5.1.3.23). Catalysed by UDP-GlcNAc3NAcA epimerase: CLH_2927.

## Further reactions
- 2,4-Bis(acetamido)-2,4,6-trideoxy-beta-L-altropyranose => Pseudaminic acid. 2,4-Bis(acetamido)-2,4,6-trideoxy-beta-L-altropyranose + Phosphoenolpyruvate + H2O <=> Pseudaminic acid + Orthophosphate (R09841, EC 2.5.1.97). Catalysed by pseudaminic acid synthase: CLH_0798.
- UDP-N-acetyl-alpha-D-glucosamine <=> UDP-N-acetyl-D-mannosamine (R00420, EC 5.1.3.14). Catalysed by UDP-N-acetylglucosamine 2-epimerase (non-hydrolysing): mnaA (CLH_0481).
- D-Mannose 1-phosphate <=> GDP-mannose. GTP + D-Mannose 1-phosphate <=> Diphosphate + GDP-mannose (R00885, EC 2.7.7.13). Catalysed by mannose-1-phosphate guanylyltransferase: CLH_0356, CLH_3209.
- D-Glucose 1-phosphate <=> UDP-glucose. UTP + D-Glucose 1-phosphate <=> Diphosphate + UDP-glucose (R00289, EC 2.7.7.9). Catalysed by UTP--glucose-1-phosphate uridylyltransferase: galU (CLH_2921), galU (CLH_3194).
- N-Acetyl-alpha-D-glucosamine 1-phosphate => UDP-N-acetyl-alpha-D-glucosamine. UTP + N-Acetyl-alpha-D-glucosamine 1-phosphate <=> Diphosphate + UDP-N-acetyl-alpha-D-glucosamine (R00416, EC 2.7.7.23). Catalysed by bifunctional UDP-N-acetylglucosamine pyrophosphorylase / glucosamine-1-phosphate N-acetyltransferase: glmU (CLH_0140).

The pathway described above: O-Antigen nucleotide sugar biosynthesis - Clostridium botulinum E3
KEGG pathway cbt00541
Class: Metabolism > Glycan biosynthesis and metabolism

## Modules complete in this genome
- dTDP-L-Rha biosynthesis, Glc-1P => dTDP-L-Rha (M00793)
